De Novo Triacylglycerol Biosynthesis TG(10:0/a-21:0/a-13:0) (SMP0158804)

Organism: Bos taurus
Category: Metabolite Pathway / Metabolic
Propagated by homology from SMP0032021

Description:
A triglyceride (TG, triacylglycerol, TAG, or triacylglyceride) is an ester derived from glycerol and three fatty acids. Triglycerides are the main constituents of body fat in humans and other animals, as well as vegetable fat. They are also present in the blood to enable the bidirectional transference of adipose fat and blood glucose from the liver, and are a major component of human skin oils. (Wikipedia) De novo biosynthesis of triglycerides is also known as the phosphatidic acid pathway, and it is mainly associated with the liver and adipose tissue. All membrane-localized enzymes are coloured dark green in the image. First, dihydroxyacetone phosphate (or glycerone phosphate) from glycolysis is used by the cytosolic enzyme glycerol-3-phosphate dehydrogenase [NAD(+)] to synthesize sn-glycerol 3-phosphate. Second, the mitochondrial outer membrane enzyme glycerol-3-phosphate acyltransferase esterifies an acyl-group to the sn-1 position of sn-glycerol 3-phosphate to form 1-acyl-sn-glycerol 3-phosphate (lysophosphatidic acid or LPA). The next three steps are localized to the endoplasmic reticulum membrane. The enzyme 1-acyl-sn-glycerol-3-phosphate acyltransferase converts LPA into phosphatidic acid (1,2-diacyl-sn-glycerol 3-phosphate) by esterifying an acyl-group to the sn-2 position of the glycerol backbone. Next, magnesium-dependent phosphatidate phosphatase catalyzes the conversion of phosphatidic acid into diacylglycerol. Last, the enzyme diacylglycerol O-acyltransferase synthesizes triacylglycerol from diacylglycerol and a fatty acyl-CoA.

Reactions among these elements:
1. Dihydroxyacetone phosphate + NADH => Glycerol 3-phosphate + NAD; catalyst: Glycerol-3-phosphate dehydrogenase [NAD(+)], cytoplasmic (GPD1)
2. Decanoyl-CoA + Glycerol 3-phosphate => Coenzyme A + LysoPA(10:0/0:0); catalyst: Glycerol-3-phosphate acyltransferase (GNPAT), glycerol-3-phosphate acyltransferase
3. LysoPA(10:0/0:0) + Anteisoheneicosanoyl-CoA => Coenzyme A + PA(10:0/a-21:0); catalyst: 1-Acyl-sn-glycerol-3-phosphate acyltransferase (AGPAT1)
4. PA(10:0/a-21:0) + Water => DG(10:0/a-21:0/0:0) + Phosphate; catalyst: Phosphatidate phosphatase
5. DG(10:0/a-21:0/0:0) + Anteisotridecanoyl-CoA => TG(10:0/a-21:0/a-13:0) + Coenzyme A; catalyst: Diacylglycerol O-acyltransferase

Proteins:
Glycerol-3-phosphate dehydrogenase [NAD(+)], cytoplasmic (GPD1, Q5EA88)

Metabolites:
Anteisoheneicosanoyl-CoA; Anteisotridecanoyl-CoA; Coenzyme A; Decanoyl-CoA; DG(10:0/a-21:0/0:0); Dihydroxyacetone phosphate; Glycerol 3-phosphate; Hydrogen Ion; LysoPA(10:0/0:0); NAD; NADH; PA(10:0/a-21:0); Phosphate; TG(10:0/a-21:0/a-13:0); Water

References:
PMID 16305752, PMID 16276094, PMID 11860120, PMID 19393038, PMID 11827942, PMID 12077321